# Metabolic pathways - Heyndrickxia vini (part 6 of 7)
KEGG pathway bvj01100
Organism: Heyndrickxia vini (Prokaryotes > Bacteria > Bacilli > Heyndrickxia)
Projected from a reference pathway through KEGG orthologs, so not all of it need apply to this organism.
Only part of this genome's gene assignments is listed here.

Further reactions
- 3-Methyl-2-oxobutanoic acid <=> [Dihydrolipoyllysine-residue (2-methylpropanoyl)transferase] S-(2-methylpropanoyl)dihydrolipoyllysine. 3-Methyl-2-oxobutanoic acid + Enzyme N6-(lipoyl)lysine <=> [Dihydrolipoyllysine-residue (2-methylpropanoyl)transferase] S-(2-methylpropanoyl)dihydrolipoyllysine + CO2 (R01701, EC 1.2.4.4). Catalysed by 2-oxoisovalerate dehydrogenase E1 component subunit alpha: I5776_08510, pdhA; 2-oxoisovalerate dehydrogenase E1 component subunit beta: I5776_08515, I5776_15065.
- 2-Oxobutanoate <=> 2-(alpha-Hydroxypropyl)thiamine diphosphate. 2-Oxobutanoate + Thiamin diphosphate <=> 2-(alpha-Hydroxypropyl)thiamine diphosphate + CO2 (R10996, EC 1.2.4.4). Catalysed by 2-oxoisovalerate dehydrogenase E1 component subunit alpha: I5776_08510, pdhA; 2-oxoisovalerate dehydrogenase E1 component subunit beta: I5776_08515, I5776_15065.
- 2-(alpha-Hydroxypropyl)thiamine diphosphate <=> Enzyme N6-(S-propyldihydrolipoyl)lysine. 2-(alpha-Hydroxypropyl)thiamine diphosphate + Enzyme N6-(lipoyl)lysine <=> Enzyme N6-(S-propyldihydrolipoyl)lysine + Thiamin diphosphate (R10997, EC 1.2.4.4). Catalysed by 2-oxoisovalerate dehydrogenase E1 component subunit alpha: I5776_08510, pdhA; 2-oxoisovalerate dehydrogenase E1 component subunit beta: I5776_08515, I5776_15065.
- (S)-3-Methyl-2-oxopentanoic acid <=> L-Isoleucine. L-Isoleucine + NAD+ + H2O <=> (S)-3-Methyl-2-oxopentanoic acid + Ammonia + NADH + H+ (R02196, EC 1.4.1.9). Catalysed by leucine dehydrogenase: I5776_08495.
- (S)-3-Methyl-2-oxopentanoic acid <=> [Dihydrolipoyllysine-residue (2-methylpropanoyl)transferase] S-(2-methylbutanoyl)dihydrolipoyllysine. (S)-3-Methyl-2-oxopentanoic acid + Enzyme N6-(lipoyl)lysine <=> [Dihydrolipoyllysine-residue (2-methylpropanoyl)transferase] S-(2-methylbutanoyl)dihydrolipoyllysine + CO2 (R04225, EC 1.2.4.4). Catalysed by 2-oxoisovalerate dehydrogenase E1 component subunit alpha: I5776_08510, pdhA; 2-oxoisovalerate dehydrogenase E1 component subunit beta: I5776_08515, I5776_15065.
- (S)-2-Methylbutanoyl-CoA <=> [Dihydrolipoyllysine-residue (2-methylpropanoyl)transferase] S-(2-methylbutanoyl)dihydrolipoyllysine. (S)-2-Methylbutanoyl-CoA + Enzyme N6-(dihydrolipoyl)lysine <=> CoA + [Dihydrolipoyllysine-residue (2-methylpropanoyl)transferase] S-(2-methylbutanoyl)dihydrolipoyllysine (R03174, EC 2.3.1.168). Catalysed by 2-oxoisovalerate dehydrogenase E2 component (dihydrolipoyl transacylase): I5776_08520, I5776_15060.
- D-Fructose 1-phosphate <=> Glycerone phosphate. D-Fructose 1-phosphate <=> Glycerone phosphate + D-Glyceraldehyde (R02568, EC 4.1.2.13). Catalysed by fructose-bisphosphate aldolase, class II: I5776_20075.
- D-Fructose 1-phosphate <=> D-Fructose 1,6-bisphosphate. ATP + D-Fructose 1-phosphate <=> ADP + D-Fructose 1,6-bisphosphate (R13203, EC 2.7.1.56). Catalysed by 1-phosphofructokinase: pfkB (I5776_12810).
- D-Fructose <=> D-Fructose 1-phosphate. Protein N(pi)-phospho-L-histidine + D-Fructose <=> Protein histidine + D-Fructose 1-phosphate (R03232, EC 2.7.1.202). Catalysed by fructose PTS system EIIBC or EIIC component: I5776_12805.
- beta-D-Glucose <=> beta-D-Glucose 6-phosphate. ATP + beta-D-Glucose <=> ADP + beta-D-Glucose 6-phosphate (R01600, EC 2.7.1.2). Catalysed by glucokinase: I5776_03845, I5776_08205, I5776_15900.
- alpha-D-Glucose <=> Dextrin. Dextrin + H2O <=> D-Glucose + Dextrin (R01791, EC 3.2.1.10). Catalysed by oligo-1,6-glucosidase: I5776_05800.
- alpha-D-Glucose 6-phosphate <=> alpha-D-Glucose. Protein N(pi)-phospho-L-histidine + D-Glucose <=> Protein histidine + alpha-D-Glucose 6-phosphate (R02738, EC 2.7.1.199). Catalysed by sugar PTS system EIIA component: I5776_04290; maltose/glucose PTS system EIICB component: I5776_04285; glucose PTS system EIICBA or EIICB component: I5776_19425.
- CTP <=> CMP. CTP + H2O <=> CMP + Diphosphate (R00515, EC 3.6.1.-). Catalysed by nucleoside triphosphate pyrophosphatase: maf (I5776_07410).
- Cytidine <=> Uridine. Cytidine + H2O <=> Uridine + Ammonia (R01878, EC 3.5.4.5). Catalysed by cytidine deaminase: I5776_08020.
- Uracil <=> Cytosine. Cytosine + H2O <=> Uracil + Ammonia (R00974, EC 3.5.4.1). Catalysed by cytosine/creatinine deaminase: I5776_20945.
- Cytidine <=> Cytosine. Cytidine + Orthophosphate <=> Cytosine + alpha-D-Ribose 1-phosphate (R02296, EC 2.4.2.2). Catalysed by pyrimidine-nucleoside phosphorylase: I5776_08820.
- CMP <=> Cytidine. ATP + Cytidine <=> ADP + CMP (R00513, EC 2.7.1.48). Catalysed by uridine kinase: udk (I5776_07750).
- CMP <=> Cytidine. UTP + Cytidine <=> UDP + CMP (R00516). Catalysed by uridine kinase: udk.
- CMP <=> Cytidine. GTP + Cytidine <=> GDP + CMP (R00517, EC 2.7.1.48). Catalysed by uridine kinase: udk.
- CMP <=> Cytidine. dATP + Cytidine <=> dADP + CMP (R01548). Catalysed by uridine kinase: udk.
- CMP <=> Cytidine. dGTP + Cytidine <=> dGDP + CMP (R02091). Catalysed by uridine kinase: udk.
- CMP <=> Cytidine. dCTP + Cytidine <=> dCDP + CMP (R02371). Catalysed by uridine kinase: udk.
- CMP <=> Cytidine. dUTP + Cytidine <=> dUDP + CMP (R02372). Catalysed by uridine kinase: udk.
- CDP <=> CMP. ATP + CMP <=> ADP + CDP (R00512, EC 2.7.4.25). Catalysed by CMP/dCMP kinase: I5776_09040.
- dUDP <=> dUMP. ATP + dUMP <=> ADP + dUDP (R02098, EC 2.7.4.9). Catalysed by dTMP kinase: I5776_00180.
- dUMP <=> dCMP. dCMP + H2O <=> dUMP + Ammonia (R01663, EC 3.5.4.12). Catalysed by dCMP deaminase: I5776_07870.
- Glutaryl-CoA <=> Glutaconyl-1-CoA. Glutaryl-CoA + Acceptor <=> Glutaconyl-1-CoA + Reduced acceptor (R05579, EC 1.3.99.32). Catalysed by glutaryl-CoA dehydrogenase (non-decarboxylating): I5776_14965.
- D-Lysine <=> 6-Amino-2-oxohexanoate. D-Lysine + 2-Oxo acid <=> 6-Amino-2-oxohexanoate + D-Amino acid (R02851, EC 2.6.1.21). Catalysed by D-alanine transaminase: dat.
- D-Serine <=> Pyruvate. D-Serine <=> Pyruvate + Ammonia (R00221, EC 4.3.1.18). Catalysed by D-serine dehydratase: I5776_05095.
- L-Serine <=> Dehydroalanine. L-Serine <=> Dehydroalanine + H2O (R00590, EC 4.3.1.17). Catalysed by L-serine dehydratase: sdaAA, sdaAB.
- L-Serine <=> 5,10-Methylenetetrahydromethanopterin. L-Serine + 5,6,7,8-Tetrahydromethanopterin <=> 5,10-Methylenetetrahydromethanopterin + Glycine + H2O (R09099, EC 2.1.2.1). Catalysed by glycine hydroxymethyltransferase: I5776_19985.
- Chitobiose <=> N-Acetyl-D-glucosamine. Chitobiose + H2O <=> 2 N-Acetyl-D-glucosamine (R00022, EC 3.2.1.52). Catalysed by beta-N-acetylhexosaminidase: nagZ (I5776_04040), I5776_18075.
- Uroporphyrinogen I <=> Coproporphyrinogen I. Uroporphyrinogen I <=> Coproporphyrinogen I + 4 CO2 (R04972, EC 4.1.1.37). Catalysed by uroporphyrinogen decarboxylase: hemE.
- Heme <=> Heme O. Heme + H2O + trans,trans-Farnesyl diphosphate <=> Heme O + Diphosphate (R07411, EC 2.5.1.141). Catalysed by heme o synthase: I5776_02350, I5776_13395.
- Heme O <=> Heme A. Heme O + H2O + 2 Acceptor <=> Heme A + 2 Reduced acceptor (R07412, EC 1.17.99.9). Catalysed by heme a synthase: I5776_13400.
- Hydroxyproline <=> L-1-Pyrroline-3-hydroxy-5-carboxylate. Hydroxyproline + NAD+ <=> L-1-Pyrroline-3-hydroxy-5-carboxylate + NADH + H+ (R03291, EC 1.5.1.2). Catalysed by pyrroline-5-carboxylate reductase: proC.
- Hydroxyproline <=> L-1-Pyrroline-3-hydroxy-5-carboxylate. Hydroxyproline + NADP+ <=> L-1-Pyrroline-3-hydroxy-5-carboxylate + NADPH + H+ (R03293, EC 1.5.1.2). Catalysed by pyrroline-5-carboxylate reductase: proC.
- alpha-D-Ribose 1-phosphate <=> D-Ribose 5-phosphate (R01057, EC 5.4.2.2, 5.4.2.7). Catalysed by phosphoglucomutase: I5776_03560; phosphopentomutase: deoB (I5776_08810).
- UMP <=> UTP. UTP + H2O <=> UMP + Diphosphate (R00662, EC 3.6.1.-). Catalysed by nucleoside triphosphate pyrophosphatase: maf.
- UMP <=> Uracil. UMP + Diphosphate <=> Uracil + 5-Phospho-alpha-D-ribose 1-diphosphate (R00966, EC 2.4.2.9). Catalysed by uracil phosphoribosyltransferase: upp (I5776_19980); pyrimidine operon attenuation protein / uracil phosphoribosyltransferase: pyrR (I5776_13075).
- UMP <=> Uridine. UTP + Uridine <=> UDP + UMP (R00967). Catalysed by uridine kinase: udk.
- UMP <=> Uridine. GTP + Uridine <=> GDP + UMP (R00968, EC 2.7.1.48). Catalysed by uridine kinase: udk.
- UMP <=> Uridine. ITP + Uridine <=> IDP + UMP (R00970). Catalysed by uridine kinase: udk.
- UMP <=> Uridine. dGTP + Uridine <=> dGDP + UMP (R01880). Catalysed by uridine kinase: udk.
- UMP <=> Uridine. dTTP + Uridine <=> dTDP + UMP (R02097). Catalysed by uridine kinase: udk.
- UMP <=> Uridine. dCTP + Uridine <=> dCDP + UMP (R02327). Catalysed by uridine kinase: udk.
- UMP <=> Uridine. dUTP + Uridine <=> dUDP + UMP (R02332). Catalysed by uridine kinase: udk.
- Thiamin diphosphate <=> Thiamin monophosphate. Thiamin diphosphate + H2O <=> Thiamin monophosphate + Orthophosphate (R00615, EC 3.6.1.-). Catalysed by ribosome biogenesis GTPase / thiamine phosphate phosphatase: rsgA.
- Thiamin diphosphate <=> Thiamin triphosphate. Thiamin diphosphate + ADP <=> Thiamin triphosphate + AMP (R11319, EC 2.7.4.3). Catalysed by adenylate kinase: I5776_00780.
- Inositol 1-phosphate <=> myo-Inositol. Inositol 1-phosphate + H2O <=> myo-Inositol + Orthophosphate (R01185, EC 3.1.3.25). Catalysed by myo-inositol-1(or 4)-monophosphatase: I5776_13455.
- 2,4,6/3,5-Pentahydroxycyclohexanone <=> 3D-3,5/4-Trihydroxycyclohexane-1,2-dione. 2,4,6/3,5-Pentahydroxycyclohexanone <=> 3D-3,5/4-Trihydroxycyclohexane-1,2-dione + H2O (R02782, EC 4.2.1.44). Catalysed by inosose dehydratase: I5776_03525.
- Links Menaquinol and Menaquinone. 2 Menaquinol + Oxygen + n H+ <=> 2 Menaquinone + 2 H2O + n H+ (R09492, EC 7.1.1.5). Catalysed by cytochrome aa3-600 menaquinol oxidase subunit II: qoxA (I5776_15045); cytochrome aa3-600 menaquinol oxidase subunit I: qoxB (I5776_15040); cytochrome aa3-600 menaquinol oxidase subunit III: qoxC (I5776_15035); cytochrome aa3-600 menaquinol oxidase subunit IV: qoxD (I5776_15030).
- Menaquinone <=> Menaquinol. Menaquinone + H+ + NADH <=> Menaquinol + NAD+ (R02964, EC 1.6.5.2). Catalysed by NAD(P)H dehydrogenase (quinone): I5776_03640, wrbA (I5776_14975).
- 2-Polyprenyl-6-methoxy-1,4-benzoquinone <=> 2-Polyprenyl-3-methyl-6-methoxy-1,4-benzoquinone. 2-Polyprenyl-6-methoxy-1,4-benzoquinone + S-Adenosyl-L-methionine <=> 2-Polyprenyl-3-methyl-6-methoxy-1,4-benzoquinone + S-Adenosyl-L-homocysteine (R08774). Catalysed by demethylmenaquinone methyltransferase / 2-methoxy-6-polyprenyl-1,4-benzoquinol methylase: I5776_09105.
- Links Ubiquinol and Ubiquinone. 2 Ubiquinol + Oxygen + 4 H+ <=> 2 Ubiquinone + 2 H2O + 4 H+ (R11325, EC 7.1.1.7). Catalysed by cytochrome bd ubiquinol oxidase subunit I: I5776_10950; cytochrome bd ubiquinol oxidase subunit II: I5776_10945.
- L-Homocysteine <=> Hydrogen sulfide. L-Homocysteine + H2O <=> Hydrogen sulfide + Ammonia + 2-Oxobutanoate (R01283, EC 4.4.1.2). Catalysed by cystathionine gamma-lyase / homocysteine desulfhydrase: I5776_17570.
- meso-2,6-Diaminoheptanedioate <=> UDP-N-acetylmuramoyl-L-alanyl-gamma-D-glutamyl-meso-2,6-diaminopimelate. ATP + UDP-N-acetylmuramoyl-L-alanyl-D-glutamate + meso-2,6-Diaminoheptanedioate <=> ADP + Orthophosphate + UDP-N-acetylmuramoyl-L-alanyl-gamma-D-glutamyl-meso-2,6-diaminopimelate (R02788, EC 6.3.2.13). Catalysed by UDP-N-acetylmuramoyl-L-alanyl-D-glutamate--2,6-diaminopimelate ligase: I5776_13200.
- UDP-N-acetylmuramoyl-L-alanyl-gamma-D-glutamyl-meso-2,6-diaminopimelate <=> UDP-N-acetylmuramoyl-L-alanyl-D-glutamyl-6-carboxy-L-lysyl-D-alanyl-D-alanine. ATP + UDP-N-acetylmuramoyl-L-alanyl-gamma-D-glutamyl-meso-2,6-diaminopimelate + D-Alanyl-D-alanine <=> ADP + Orthophosphate + UDP-N-acetylmuramoyl-L-alanyl-D-glutamyl-6-carboxy-L-lysyl-D-alanyl-D-alanine (R04617, EC 6.3.2.10). Catalysed by UDP-N-acetylmuramoyl-tripeptide--D-alanyl-D-alanine ligase: I5776_19740.
- UDP-N-acetylmuramoyl-L-alanyl-D-glutamyl-6-carboxy-L-lysyl-D-alanyl-D-alanine <=> Undecaprenyl-diphospho-N-acetylmuramoyl-L-alanyl-D-glutamyl-meso-2,6-diaminopimeloyl-D-alanyl-D-alanine. UDP-N-acetylmuramoyl-L-alanyl-D-glutamyl-6-carboxy-L-lysyl-D-alanyl-D-alanine + di-trans,poly-cis-Undecaprenyl phosphate <=> UMP + Undecaprenyl-diphospho-N-acetylmuramoyl-L-alanyl-D-glutamyl-meso-2,6-diaminopimeloyl-D-alanyl-D-alanine (R05630, EC 2.7.8.13). Catalysed by phospho-N-acetylmuramoyl-pentapeptide-transferase: I5776_13190.
- Undecaprenyl-diphospho-N-acetylmuramoyl-L-alanyl-D-glutamyl-meso-2,6-diaminopimeloyl-D-alanyl-D-alanine <=> Undecaprenyl-diphospho-N-acetylmuramoyl-(N-acetylglucosamine)-L-alanyl-D-glutamyl-meso-2,6-diaminopimeloyl-D-alanyl-D-alanine. Undecaprenyl-diphospho-N-acetylmuramoyl-L-alanyl-D-glutamyl-meso-2,6-diaminopimeloyl-D-alanyl-D-alanine + UDP-N-acetyl-alpha-D-glucosamine <=> Undecaprenyl-diphospho-N-acetylmuramoyl-(N-acetylglucosamine)-L-alanyl-D-glutamyl-meso-2,6-diaminopimeloyl-D-alanyl-D-alanine + UDP (R05032, EC 2.4.1.227). Catalysed by UDP-N-acetylglucosamine--N-acetylmuramyl-(pentapeptide) pyrophosphoryl-undecaprenol N-acetylglucosamine transferase: I5776_16575.
- Sucrose <=> D-Glucose + D-Fructose. Sucrose + H2O <=> D-Fructose + D-Glucose (R00801, EC 3.2.1.10, 3.2.1.20). Catalysed by oligo-1,6-glucosidase: I5776_05800; alpha-glucosidase: I5776_05805.
- alpha,alpha'-Trehalose 6-phosphate <=> D-Glucose. H2O + alpha,alpha'-Trehalose 6-phosphate <=> D-Glucose + D-Glucose 6-phosphate (R00837, EC 3.2.1.93). Catalysed by trehalose-6-phosphate hydrolase: treC (I5776_04675).
- D-Glucuronolactone <=> D-Glucarate. D-Glucuronolactone + NAD+ + 2 H2O <=> D-Glucarate + NADH + H+ (R02957, EC 1.2.1.3). Catalysed by aldehyde dehydrogenase (NAD+): I5776_09835, I5776_14835.
- Indole-3-acetaldehyde <=> Indole-3-acetate. Indole-3-acetaldehyde + NAD+ + H2O <=> Indole-3-acetate + NADH + H+ (R02678, EC 1.2.1.3). Catalysed by aldehyde dehydrogenase (NAD+): I5776_09835, I5776_14835.
- (Indol-3-yl)acetamide <=> Indole-3-acetate. (Indol-3-yl)acetamide + H2O <=> Indole-3-acetate + Ammonia (R03096, EC 3.5.1.4). Catalysed by amidase: I5776_10665, I5776_13625, I5776_19170.
- L-Formylkynurenine <=> Formylanthranilate. L-Formylkynurenine + H2O <=> Formylanthranilate + L-Alanine (R03936, EC 3.7.1.3). Catalysed by kynureninase: kynU.
- Formylanthranilate <=> Anthranilate. Formylanthranilate + H2O <=> Formate + Anthranilate (R00988, EC 3.5.1.9). Catalysed by arylformamidase: kynB.
- Anthranilate <=> L-Kynurenine. L-Kynurenine + H2O <=> Anthranilate + L-Alanine (R00987, EC 3.7.1.3). Catalysed by kynureninase: kynU.
- Anthranilate <=> 3-Hydroxyanthranilate. Anthranilate + FADH2 + Oxygen <=> 3-Hydroxyanthranilate + FAD + H2O (R09517, EC 1.14.14.8). Catalysed by FAD reductase [NAD(P)H]: I5776_05115.
- 3-Hydroxyanthranilate <=> Cinnavalininate. 2 3-Hydroxyanthranilate + 4 Oxygen <=> Cinnavalininate + 2 Superoxide + 2 Hydrogen peroxide + 2 H+ (R02670, EC 1.11.1.6). Catalysed by catalase: I5776_02275, I5776_04520, I5776_18555.
- Nicotinate D-ribonucleotide <=> Nicotinate. Nicotinate D-ribonucleotide + Diphosphate + ADP + Orthophosphate <=> Nicotinate + 5-Phospho-alpha-D-ribose 1-diphosphate + ATP + H2O + H+ (R01724, EC 6.3.4.21). Catalysed by nicotinate phosphoribosyltransferase: I5776_19470.
- Nicotinate D-ribonucleoside <=> Nicotinate. Nicotinate D-ribonucleoside + Orthophosphate <=> Nicotinate + alpha-D-Ribose 1-phosphate + H+ (R02295, EC 2.4.2.1). Catalysed by purine-nucleoside phosphorylase: I5776_08815; purine-nucleoside phosphorylase: deoD.
- NAD+ <=> NADP+. ATP + NAD+ <=> ADP + NADP+ (R00104, EC 2.7.1.23). Catalysed by NAD+ kinase: I5776_06815, I5776_14115.
- dGDP <=> dGTP. dGTP + Pyruvate <=> dGDP + Phosphoenolpyruvate (R01858, EC 2.7.1.40). Catalysed by pyruvate kinase: pyk.
- dGDP <=> dGMP. ATP + dGMP <=> ADP + dGDP (R02090, EC 2.7.4.8). Catalysed by guanylate kinase: gmk.
- dCDP <=> dCMP. ATP + dCMP <=> ADP + dCDP (R01665, EC 2.7.4.25). Catalysed by CMP/dCMP kinase: I5776_09040.
- 4-Methyl-2-oxopentanoate <=> L-Leucine. L-Leucine + H2O + NAD+ <=> 4-Methyl-2-oxopentanoate + Ammonia + NADH + H+ (R01088, EC 1.4.1.9). Catalysed by leucine dehydrogenase: I5776_08495.
- Links Enzyme N6-(lipoyl)lysine + 4-Methyl-2-oxopentanoate and [Dihydrolipoyllysine-residue (2-methylpropanoyl)transferase] S-(3-methylbutanoyl)dihydrolipoyllysine. 4-Methyl-2-oxopentanoate + Enzyme N6-(lipoyl)lysine <=> [Dihydrolipoyllysine-residue (2-methylpropanoyl)transferase] S-(3-methylbutanoyl)dihydrolipoyllysine + CO2 (R01702, EC 1.2.4.4). Catalysed by 2-oxoisovalerate dehydrogenase E1 component subunit alpha: I5776_08510, pdhA; 2-oxoisovalerate dehydrogenase E1 component subunit beta: I5776_08515, I5776_15065.
- L-Alanine <=> Pyruvate. L-Alanine + NAD+ + H2O <=> Pyruvate + Ammonia + NADH + H+ (R00396, EC 1.4.1.1). Catalysed by alanine dehydrogenase: ald (I5776_16605).
- L-Alanine <=> D-Alanine (R00401, EC 5.1.1.1). Catalysed by alanine racemase: I5776_19705.
- 2,3-Dihydroxytoluene <=> 2-Hydroxy-6-keto-2,4-heptadienoate. 2,3-Dihydroxytoluene + Oxygen <=> 2-Hydroxy-6-keto-2,4-heptadienoate (R04089, EC 1.13.11.2). Catalysed by catechol 2,3-dioxygenase: I5776_03065.
- Formate <=> CO2. Formate + NAD+ <=> H+ + CO2 + NADH (R00519, EC 1.17.1.9). Catalysed by formate dehydrogenase major subunit: fdhF (I5776_14625).
- 4-Guanidinobutanamide <=> 4-Guanidinobutanoate. 4-Guanidinobutanamide + H2O <=> 4-Guanidinobutanoate + Ammonia (R03180, EC 3.5.1.4). Catalysed by amidase: I5776_10665, I5776_13625, I5776_19170.
- D-Arginine <=> 5-Guanidino-2-oxopentanoate. D-Arginine + 2-Oxo acid <=> 5-Guanidino-2-oxopentanoate + D-Amino acid (R02924, EC 2.6.1.21). Catalysed by D-alanine transaminase: dat.
- Indole <=> L-Tryptophan. L-Serine + Indole <=> L-Tryptophan + H2O (R00674, EC 4.2.1.20). Catalysed by tryptophan synthase alpha chain: I5776_16190; tryptophan synthase beta chain: trpB.
- Pyridoxamine phosphate <=> Pyridoxamine. ATP + Pyridoxamine <=> ADP + Pyridoxamine phosphate (R02493, EC 2.7.1.35). Catalysed by pyridoxine kinase: pdxK.
- D-Gluconic acid <=> 6-Phospho-D-gluconate. ATP + D-Gluconic acid <=> ADP + 6-Phospho-D-gluconate (R01737, EC 2.7.1.12). Catalysed by gluconokinase: gntK (I5776_02075), gntK (I5776_20870).
- O-Phospho-L-serine <=> L-Cysteine. O-Phospho-L-serine + Hydrogen sulfide <=> L-Cysteine + Orthophosphate (R07274, EC 2.5.1.47). Catalysed by cysteine synthase: cysK.
- Androstenedione <=> Androsta-1,4-diene-3,17-dione. Androstenedione + Acceptor <=> Androsta-1,4-diene-3,17-dione + Reduced acceptor (R09884, EC 1.3.99.4). Catalysed by 3-oxosteroid 1-dehydrogenase: I5776_02510.
- Thymine <=> Thymidine. Thymidine + Orthophosphate <=> Thymine + 2-Deoxy-D-ribose 1-phosphate (R01570, EC 2.4.2.2). Catalysed by pyrimidine-nucleoside phosphorylase: I5776_08820.
- Thymidine <=> dTMP. ATP + Thymidine <=> ADP + dTMP (R01567, EC 2.7.1.21). Catalysed by thymidine kinase: I5776_20045.
- dTTP <=> dTMP. dTTP + H2O <=> dTMP + Diphosphate (R11323, EC 3.6.1.-). Catalysed by nucleoside triphosphate pyrophosphatase: maf.
- 3-Hydroxypimeloyl-CoA <=> 3-Oxopimeloyl-CoA. 3-Hydroxypimeloyl-CoA + NAD+ <=> 3-Oxopimeloyl-CoA + NADH + H+ (R05305, EC 1.1.1.35). Catalysed by 3-hydroxyacyl-CoA dehydrogenase: I5776_05985.
- 3-Oxopimeloyl-CoA <=> Glutaryl-CoA. 3-Oxopimeloyl-CoA + CoA <=> Glutaryl-CoA + Acetyl-CoA (R05586, EC 2.3.1.16). Catalysed by acetyl-CoA acyltransferase: I5776_02030, I5776_05990.
- Biotin <=> Biotinyl-5'-AMP. ATP + Biotin <=> Diphosphate + Biotinyl-5'-AMP (R01074, EC 6.3.4.15). Catalysed by BirA family transcriptional regulator, biotin operon repressor / biotin---[acetyl-CoA-carboxylase] ligase: I5776_09240.
- Biotinyl-5'-AMP <=> Holo-[carboxylase]. Biotinyl-5'-AMP + Apo-[carboxylase] <=> AMP + Holo-[carboxylase] (R05145, EC 6.3.4.15). Catalysed by BirA family transcriptional regulator, biotin operon repressor / biotin---[acetyl-CoA-carboxylase] ligase: I5776_09240.
- Maltose <=> D-Glucose. Maltose + H2O <=> 2 D-Glucose (R00028, EC 3.2.1.20). Catalysed by alpha-glucosidase: I5776_05805.
- Tetrahydrobiopterin <=> 7,8-Dihydrobiopterin. Tetrahydrobiopterin + NADP+ <=> 7,8-Dihydrobiopterin + NADPH + H+ (R11765, EC 1.5.1.3). Catalysed by dihydrofolate reductase: I5776_09535.
- Reduced FMN <=> FMN. Reduced FMN + NADP+ <=> FMN + NADPH + H+ (R05706, EC 1.5.1.38). Catalysed by FMN reductase: ssuE.
- Formaldehyde <=> Formate. Formaldehyde + NAD+ + H2O <=> Formate + NADH + H+ (R00604, EC 1.2.1.46). Catalysed by glutathione-independent formaldehyde dehydrogenase: fdhA (I5776_17645).
- S-(Hydroxymethyl)glutathione <=> S-Formylglutathione. S-(Hydroxymethyl)glutathione + NAD+ <=> S-Formylglutathione + NADH + H+ (R06983, EC 1.1.1.284). Catalysed by S-(hydroxymethyl)glutathione dehydrogenase / alcohol dehydrogenase: I5776_03150.
- (GalNAc)2 (GlcA)1 (S)2 <=> DWA-2. G12336 + H2O <=> DWA-2 + N-Acetylgalactosamine 4-sulfate (R07825, EC 3.2.1.35). Catalysed by hyaluronoglucosaminidase: I5776_03875.
- Molybdoenzyme molybdenum cofactor <=> Guanylyl molybdenum cofactor. Molybdoenzyme molybdenum cofactor + GTP <=> Guanylyl molybdenum cofactor + Diphosphate (R11581, EC 2.7.7.77). Catalysed by molybdenum cofactor guanylyltransferase: I5776_20250.
- Molybdoenzyme molybdenum cofactor <=> Cytidylyl molybdenum cofactor. Molybdoenzyme molybdenum cofactor + CTP <=> Cytidylyl molybdenum cofactor + Diphosphate (R11582, EC 2.7.7.76). Catalysed by molybdenum cofactor cytidylyltransferase: I5776_20595.
- 5-Oxoproline <=> L-Glutamate. ATP + 5-Oxoproline + 2 H2O <=> ADP + Orthophosphate + L-Glutamate (R00251, EC 3.5.2.9). Catalysed by 5-oxoprolinase (ATP-hydrolysing) subunit A: I5776_03225.
- Propanoate <=> Propanoyl-CoA. ATP + Propanoate + CoA <=> ADP + Orthophosphate + Propanoyl-CoA (R00920, EC 6.2.1.13). Catalysed by acetate---CoA ligase (ADP-forming): I5776_04130.
- Propanoate <=> Propanoyl-CoA. ATP + Propanoate + CoA <=> AMP + Diphosphate + Propanoyl-CoA (R00925, EC 6.2.1.1). Catalysed by acetyl-CoA synthetase: acsA, I5776_06795.
- Propanoate <=> Propanoyl phosphate. ATP + Propanoate <=> ADP + Propanoyl phosphate (R01353, EC 2.7.2.1). Catalysed by acetate kinase: I5776_06850.
- D-Tagatose 6-phosphate <=> D-Tagatose 1,6-bisphosphate. D-Tagatose 6-phosphate + ATP <=> D-Tagatose 1,6-bisphosphate + ADP (R03236, EC 2.7.1.11, 2.7.1.144). Catalysed by 6-phosphofructokinase 1: pfkA; tagatose 6-phosphate kinase: lacC (I5776_15890).
- D-Tagatose 1,6-bisphosphate <=> D-Glyceraldehyde 3-phosphate. D-Tagatose 1,6-bisphosphate <=> Glycerone phosphate + D-Glyceraldehyde 3-phosphate (R01069, EC 4.1.2.40). Catalysed by tagatose 1,6-diphosphate aldolase: lacD (I5776_03715), lacD (I5776_15885).
- D-Tagatose 6-phosphate <=> D-Tagatose 1,6-bisphosphate. CTP + D-Tagatose 6-phosphate <=> CDP + D-Tagatose 1,6-bisphosphate (R03237, EC 2.7.1.11). Catalysed by 6-phosphofructokinase 1: pfkA.
- D-Tagatose 6-phosphate <=> D-Tagatose 1,6-bisphosphate. UTP + D-Tagatose 6-phosphate <=> UDP + D-Tagatose 1,6-bisphosphate (R03238, EC 2.7.1.11). Catalysed by 6-phosphofructokinase 1: pfkA.
- D-Tagatose 6-phosphate <=> D-Tagatose 1,6-bisphosphate. ITP + D-Tagatose 6-phosphate <=> IDP + D-Tagatose 1,6-bisphosphate (R03239, EC 2.7.1.11). Catalysed by 6-phosphofructokinase 1: pfkA.
- myo-Inositol 4-phosphate <=> myo-Inositol. myo-Inositol 4-phosphate + H2O <=> myo-Inositol + Orthophosphate (R01186, EC 3.1.3.25). Catalysed by myo-inositol-1(or 4)-monophosphatase: I5776_13455.
- Glycerone <=> Glycerone phosphate. Phosphoenolpyruvate + Glycerone <=> Pyruvate + Glycerone phosphate (R01012, EC 2.7.1.121). Catalysed by phosphoenolpyruvate---glycerone phosphotransferase subunit DhaK: dhaK (I5776_17625); phosphoenolpyruvate---glycerone phosphotransferase subunit DhaL: dhaL (I5776_17620); phosphoenolpyruvate---glycerone phosphotransferase subunit DhaM: I5776_17615.
- 4-Aminobutyraldehyde <=> 4-Aminobutanoate. 4-Aminobutyraldehyde + NADP+ + H2O <=> 4-Aminobutanoate + NADPH + H+ (R01986, EC 1.2.1.3). Catalysed by aldehyde dehydrogenase (NAD+): I5776_09835, I5776_14835.
- 4-Aminobutyraldehyde <=> 4-Aminobutanoate. 4-Aminobutyraldehyde + NAD+ + H2O <=> 4-Aminobutanoate + NADH + H+ (R02549, EC 1.2.1.3). Catalysed by aldehyde dehydrogenase (NAD+): I5776_09835, I5776_14835.
- Putrescine <=> N-Acetylputrescine. Acetyl-CoA + Putrescine <=> CoA + N-Acetylputrescine (R01154, EC 2.3.1.57). Catalysed by diamine N-acetyltransferase: I5776_16905.
- Putrescine <=> 4-Aminobutyraldehyde. Putrescine + Pyruvate <=> 4-Aminobutyraldehyde + L-Alanine (R08714, EC 2.6.1.113). Catalysed by putrescine---pyruvate transaminase: I5776_01445.
- 5-Hydroxy-N-formylkynurenine <=> 5-Hydroxykynurenine. 5-Hydroxy-N-formylkynurenine + H2O <=> 5-Hydroxykynurenine + Formate (R04911, EC 3.5.1.9). Catalysed by arylformamidase: kynB.
- 3,4-Dihydroxymandelaldehyde <=> 3,4-Dihydroxyphenylethyleneglycol. 3,4-Dihydroxyphenylethyleneglycol + NAD+ <=> 3,4-Dihydroxymandelaldehyde + NADH + H+ (R04880, EC 1.1.1.1). Catalysed by alcohol dehydrogenase: I5776_15375; S-(hydroxymethyl)glutathione dehydrogenase / alcohol dehydrogenase: I5776_03150; alcohol dehydrogenase, propanol-preferring: I5776_15005.
- Creatinine <=> N-Methylhydantoin. Creatinine + H2O <=> N-Methylhydantoin + Ammonia (R02922, EC 3.5.4.21). Catalysed by cytosine/creatinine deaminase: I5776_20945.
- N-Methylhydantoin <=> N-Carbamoylsarcosine. ATP + N-Methylhydantoin + 2 H2O <=> ADP + Orthophosphate + N-Carbamoylsarcosine (R03187, EC 3.5.2.14). Catalysed by N-methylhydantoinase A: I5776_15325; N-methylhydantoinase B: I5776_15320.
- L-Glutamate 5-semialdehyde <=> L-Glutamate. L-Glutamate 5-semialdehyde + NAD+ + H2O <=> L-Glutamate + NADH + H+ (R00245, EC 1.2.1.88). Catalysed by 1-pyrroline-5-carboxylate dehydrogenase: pruA.
- 3'-Phosphoadenylyl sulfate <=> Adenylyl sulfate. 3'-Phosphoadenylyl sulfate + H2O <=> Adenylyl sulfate + Orthophosphate (R00508, EC 3.1.3.7). Catalysed by bifunctional oligoribonuclease and PAP phosphatase NrnA: I5776_06895.
- sn-Glycerol 3-phosphate <=> Glycerone phosphate. sn-Glycerol 3-phosphate + NAD+ <=> Glycerone phosphate + NADH + H+ (R00842, EC 1.1.1.94). Catalysed by glycerol-3-phosphate dehydrogenase (NAD(P)+): I5776_09070.
- sn-Glycerol 3-phosphate <=> Glycerone phosphate. sn-Glycerol 3-phosphate + NADP+ <=> Glycerone phosphate + NADPH + H+ (R00844, EC 1.1.1.94). Catalysed by glycerol-3-phosphate dehydrogenase (NAD(P)+): I5776_09070.
- sn-Glycerol 3-phosphate <=> Glycerol. ATP + Glycerol <=> ADP + sn-Glycerol 3-phosphate (R00847, EC 2.7.1.30). Catalysed by glycerol kinase: glpK (I5776_17630).
- sn-Glycerol 3-phosphate <=> Glycerone phosphate. sn-Glycerol 3-phosphate + FAD <=> Glycerone phosphate + FADH2 (R00848, EC 1.1.5.3). Catalysed by glycerol-3-phosphate dehydrogenase: I5776_14900, I5776_18655.
- sn-Glycerol 3-phosphate <=> 1-Acyl-sn-glycerol 3-phosphate. Acyl phosphate + sn-Glycerol 3-phosphate <=> 1-Acyl-sn-glycerol 3-phosphate + Orthophosphate (R12241, EC 2.3.1.275). Catalysed by acyl phosphate:glycerol-3-phosphate acyltransferase: plsY (I5776_10340), I5776_12430.
- 1,2-Diacyl-sn-glycerol <=> Phosphatidate. ATP + 1,2-Diacyl-sn-glycerol <=> ADP + Phosphatidate (R02240, EC 2.7.1.107). Catalysed by diacylglycerol kinase (ATP): I5776_19180.
- Diglucosyldiacylglycerol <=> Glycerophosphoglycoglycerolipid. Phosphatidylglycerol + Diglucosyldiacylglycerol <=> 1,2-Diacyl-sn-glycerol + Glycerophosphoglycoglycerolipid (R05081, EC 2.7.8.20). Catalysed by lipoteichoic acid synthase: I5776_06650, I5776_08210, I5776_09695.
- alpha-Kojibiosyldiacylglycerol <=> Glycerophosphoglycoglycerolipid. Phosphatidylglycerol + alpha-Kojibiosyldiacylglycerol <=> 1,2-Diacyl-sn-glycerol + Glycerophosphoglycoglycerolipid (R10849, EC 2.7.8.20). Catalysed by lipoteichoic acid synthase: I5776_06650, I5776_08210, I5776_09695.
- N-Acetyl-D-glucosamine 6-phosphate <=> D-Glucosamine 6-phosphate. N-Acetyl-D-glucosamine 6-phosphate + H2O <=> D-Glucosamine 6-phosphate + Acetate (R02059, EC 3.5.1.25). Catalysed by N-acetylglucosamine-6-phosphate deacetylase: nagA (I5776_03175).
